# Cardiolipin Biosynthesis CL(18:0/22:5(4Z,7Z,10Z,13Z,16Z)/14:0/16:1(9Z)) (SMP0651197)

Organism: Rattus norvegicus
Category: Metabolite Pathway / Metabolic
Propagated by homology from SMP0213317

## Description
Cardiolipin (CL) is an important component of the inner mitochondrial membrane where it constitutes about 20% of the total lipid composition. It is essential for the optimal function of numerous enzymes that are involved in mitochondrial energy metabolism (Wikipedia). Cardiolipin biosynthesis occurs mainly in the mitochondria, but there also exists an alternative synthesis route for CDP-diacylglycerol that takes place in the endoplasmic reticulum. This second route may supplement this pathway. All membrane-localized enzymes are coloured dark green in the image. First, dihydroxyacetone phosphate (or glycerone phosphate) from glycolysis is used by the cytosolic enzyme glycerol-3-phosphate dehydrogenase [NAD(+)] to synthesize sn-glycerol 3-phosphate. Second, the mitochondrial outer membrane enzyme glycerol-3-phosphate acyltransferase esterifies an acyl-group to the sn-1 position of sn-glycerol 3-phosphate to form 1-acyl-sn-glycerol 3-phosphate (lysophosphatidic acid or LPA). Third, the enzyme 1-acyl-sn-glycerol-3-phosphate acyltransferase converts LPA into phosphatidic acid (PA or 1,2-diacyl-sn-glycerol 3-phosphate) by esterifying an acyl-group to the sn-2 position of the glycerol backbone. PA is then transferred to the inner mitochondrial membrane to continue cardiolipin synthesis. Fourth, magnesium-dependent phosphatidate cytidylyltransferase catalyzes the conversion of PA into CDP-diacylglycerol. Fifth, CDP-diacylglycerol--glycerol-3-phosphate 3-phosphatidyltransferase synthesizes phosphatidylglycerophosphate (PGP). Sixth, phosphatidylglycerophosphatase and protein-tyrosine phosphatase dephosphorylates PGP to form phosphatidylglycerol (PG). Last, cardiolipin synthase catalyzes the synthesis of cardiolipin by transferring a phosphatidyl group from a second CDP-diacylglycerol to PG. It requires a divalent metal cation cofactor.

## References
PMID 15057822, PMID 22673903, PMID 15489334, PMID 15632090